cholesterol degradation to androstenedione II (cholesterol dehydrogenase) in Diaphorobacter nitroreducens
Subsystem of Diaphorobacter-nitroreducens (paromita98/RECONSTRUCTION-OF-GENOME-SCALE-METABOLIC-MODEL), a genome-scale metabolic model of Diaphorobacter nitroreducens. It holds 41 reactions and 6 genes.

1. Succinyl-CoA:acetyl-CoA C-acyltransferase (rxn00598_c0), EC 2.3.1.9, 2.3.1.16
   CoA + 3-Oxoadipyl-CoA -> Acetyl-CoA + Succinyl-CoA  (cytosol)
   Genes: NZ_CP016278_1_1199735_1200904 or NZ_CP016278_1_824498_825670

2. acetyl-CoA:propanoyl-CoA 2-C-acetyltransferase (rxn00676_c0), EC 2.3.1.9, 2.3.1.16
   Acetyl-CoA + Propionyl-CoA <-> CoA + 2-Methylacetoacetyl-CoA  (cytosol)
   Genes: NZ_CP016278_1_1199735_1200904 or NZ_CP016278_1_824498_825670

3. butanoyl-CoA:acetyl-CoA C-butanoyltransferase (rxn00874_c0), EC 2.3.1.9, 2.3.1.16
   Acetyl-CoA + Butyryl-CoA <-> CoA + 3-Oxohexanoyl-CoA  (cytosol)
   Genes: NZ_CP016278_1_1199735_1200904 or NZ_CP016278_1_824498_825670

4. (S)-Hydroxyhexanoyl-CoA:NAD+ oxidoreductase (rxn03249_c0), EC 1.1.1.35
   NAD + (S)-Hydroxyhexanoyl-CoA <-> H+ + NADH + 3-Oxohexanoyl-CoA  (cytosol)
   Genes: NZ_CP016278_1_3775333_3777411 or NZ_CP016278_1_683472_685577

5. Octanoyl-CoA:acetyl-CoA C-acyltransferase (rxn02680_c0), EC 2.3.1.9, 2.3.1.16
   Acetyl-CoA + Octanoyl-CoA <-> CoA + 3-Oxodecanoyl-CoA  (cytosol)
   Genes: NZ_CP016278_1_1199735_1200904 or NZ_CP016278_1_824498_825670

6. (S)-Hydroxydecanoyl-CoA:NAD+ oxidoreductase (rxn03244_c0), EC 1.1.1.35
   NAD + (S)-Hydroxydecanoyl-CoA <-> H+ + NADH + 3-Oxodecanoyl-CoA  (cytosol)
   Genes: NZ_CP016278_1_3775333_3777411 or NZ_CP016278_1_683472_685577

7. myristoyl-CoA:acetylCoA C-myristoyltransferase (rxn02804_c0), EC 2.3.1.9, 2.3.1.16
   Acetyl-CoA + Myristoyl-CoA <-> CoA + 3-Oxopalmitoyl-CoA  (cytosol)
   Genes: NZ_CP016278_1_1199735_1200904 or NZ_CP016278_1_824498_825670

8. (S)-3-Hydroxyhexadecanoyl-CoA:NAD+ oxidoreductase (rxn03239_c0), EC 1.1.1.35
   NAD + (S)-3-Hydroxyhexadecanoyl-CoA <-> H+ + NADH + 3-Oxopalmitoyl-CoA  (cytosol)
   Genes: NZ_CP016278_1_3775333_3777411 or NZ_CP016278_1_683472_685577

9. Decanoyl-CoA:acetyl-CoA C-acyltransferase (rxn03243_c0), EC 2.3.1.9, 2.3.1.16
   Acetyl-CoA + Decanoyl-CoA <-> CoA + 3-Oxododecanoyl-CoA  (cytosol)
   Genes: NZ_CP016278_1_1199735_1200904 or NZ_CP016278_1_824498_825670

10. (S)-3-Hydroxydodecanoyl-CoA:NAD+ oxidoreductase (rxn03242_c0), EC 1.1.1.35
   NAD + (S)-3-Hydroxydodecanoyl-CoA <-> H+ + NADH + 3-Oxododecanoyl-CoA  (cytosol)
   Genes: NZ_CP016278_1_3775333_3777411 or NZ_CP016278_1_683472_685577

11. Hexanoyl-CoA:acetyl-CoA C-acyltransferase (rxn03248_c0), EC 2.3.1.9, 2.3.1.16
   Acetyl-CoA + Hexanoyl-CoA <-> CoA + 3-Oxooctanoyl-CoA  (cytosol)
   Genes: NZ_CP016278_1_1199735_1200904 or NZ_CP016278_1_824498_825670

12. (S)-Hydroxyoctanoyl-CoA:NAD+ oxidoreductase (rxn03246_c0), EC 1.1.1.35
   NAD + (S)-Hydroxyoctanoyl-CoA <-> H+ + NADH + 3-Oxooctanoyl-CoA  (cytosol)
   Genes: NZ_CP016278_1_3775333_3777411 or NZ_CP016278_1_683472_685577

13. rxn03796 (rxn03796_c0), EC 2.3.1.9, 2.3.1.16
   CoA + Benzoyl acetyl-CoA <-> H+ + Acetyl-CoA + Benzoyl-CoA  (cytosol)
   Genes: NZ_CP016278_1_1199735_1200904 or NZ_CP016278_1_824498_825670

14. Acyl-CoA:acetyl-CoA C-acyltransferase (rxn05831_c0), EC 2.3.1.9, 2.3.1.16
   Acetyl-CoA + Acyl-CoA <-> CoA + 3-Oxoacyl-CoA  (cytosol)
   Genes: NZ_CP016278_1_1199735_1200904 or NZ_CP016278_1_824498_825670

15. (3S)-3-Hydroxyacyl-CoA:NAD+ oxidoreductase (rxn06037_c0), EC 1.1.1.35
   NAD + (S)-3-Hydroxyacyl-CoA <-> H+ + NADH + 3-Oxoacyl-CoA  (cytosol)
   Genes: NZ_CP016278_1_3775333_3777411 or NZ_CP016278_1_683472_685577

16. Lauroyl-CoA:acetyl-CoA C-acyltransferase (rxn06510_c0), EC 2.3.1.9, 2.3.1.16
   Acetyl-CoA + Lauroyl-CoA <-> CoA + 3-Oxotetradecanoyl-CoA  (cytosol)
   Genes: NZ_CP016278_1_1199735_1200904 or NZ_CP016278_1_824498_825670

17. (S)-3-Hydroxytetradecanoyl-CoA:NAD+ oxidoreductase (rxn06777_c0), EC 1.1.1.35
   H+ + NADH + 3-Oxotetradecanoyl-CoA -> NAD + (S)-3-Hydroxytetradecanoyl-CoA  (cytosol)
   Genes: NZ_CP016278_1_3775333_3777411 or NZ_CP016278_1_683472_685577

18. rxn07681 (rxn07681_c0), EC 2.3.1.9, 2.3.1.16
   Acetyl-CoA + OPC6-CoA <-> CoA + 3-Oxo-OPC8-CoA  (cytosol)
   Genes: NZ_CP016278_1_1199735_1200904 or NZ_CP016278_1_824498_825670

19. rxn07680 (rxn07680_c0), EC 1.1.1.35
   NAD + 3-Hydroxy-OPC8-CoA <-> H+ + NADH + 3-Oxo-OPC8-CoA  (cytosol)
   Genes: NZ_CP016278_1_3775333_3777411 or NZ_CP016278_1_683472_685577

20. rxn07685 (rxn07685_c0), EC 2.3.1.9, 2.3.1.16
   Acetyl-CoA + OPC4-CoA <-> CoA + 3-Oxo-OPC6-CoA  (cytosol)
   Genes: NZ_CP016278_1_1199735_1200904 or NZ_CP016278_1_824498_825670

21. rxn07684 (rxn07684_c0), EC 1.1.1.35
   NAD + 3-Hydroxy-OPC6-CoA <-> H+ + NADH + 3-Oxo-OPC6-CoA  (cytosol)
   Genes: NZ_CP016278_1_3775333_3777411 or NZ_CP016278_1_683472_685577

22. rxn07689 (rxn07689_c0), EC 2.3.1.9, 2.3.1.16
   Acetyl-CoA + (+)-7-Isojasmonic acid CoA <-> CoA + 3-Oxo-OPC4-CoA  (cytosol)
   Genes: NZ_CP016278_1_1199735_1200904 or NZ_CP016278_1_824498_825670

23. rxn07688 (rxn07688_c0), EC 1.1.1.35
   NAD + 3-Hydroxy-OPC4-CoA <-> H+ + NADH + 3-Oxo-OPC4-CoA  (cytosol)
   Genes: NZ_CP016278_1_3775333_3777411 or NZ_CP016278_1_683472_685577

24. rxn07727 (rxn07727_c0), EC 2.3.1.9, 2.3.1.16
   Acetyl-CoA + (4Z,7Z,10Z,13Z,16Z,19Z)-Docosahexaenoyl-CoA <-> CoA + (6Z,9Z,12Z,15Z,18Z,21Z)-3-Oxotetracosahexa-6,9,12,15,18,21-enoyl-CoA  (cytosol)
   Genes: NZ_CP016278_1_1199735_1200904 or NZ_CP016278_1_824498_825670

25. rxn07743 (rxn07743_c0), EC 2.3.1.9, 2.3.1.16
   Acetyl-CoA + (4Z,7Z,10Z,13Z,16Z)-Docosapentaenoyl-CoA <-> CoA + (6Z,9Z,12Z,15Z,18Z)-3-Oxotetracosapenta-6,9,12,15,18-enoyl-CoA  (cytosol)
   Genes: NZ_CP016278_1_1199735_1200904 or NZ_CP016278_1_824498_825670

26. 7-methyl-3-oxo-6-octenoyl-CoA:acetyl-CoA C-acyltransferase (rxn07880_c0), EC 2.3.1.9, 2.3.1.16
   CoA + 7-Methyl-3-oxo-6-octenoyl-CoA <-> Acetyl-CoA + 5-Methylhex-4-enoyl-CoA  (cytosol)
   Genes: NZ_CP016278_1_1199735_1200904 or NZ_CP016278_1_824498_825670

27. 3-methylcrotonyl-CoA:acetyl-CoA C-acyltransferase (rxn07884_c0), EC 2.3.1.9, 2.3.1.16
   CoA + 5-Methyl-3-oxo-4-hexenoyl-CoA <-> H+ + Acetyl-CoA + Dimethylacryloyl-CoA  (cytosol)
   Genes: NZ_CP016278_1_1199735_1200904 or NZ_CP016278_1_824498_825670

28. (S)-3-Hydroxybutanoyl-CoA:NAD+ oxidoreductase (rxn01451_c0), EC 1.1.1.35
   NAD + (S)-3-Hydroxybutyryl-CoA <-> H+ + NADH + Acetoacetyl-CoA  (cytosol)
   Genes: NZ_CP016278_1_3775333_3777411 or NZ_CP016278_1_683472_685577

29. 3alpha,7alpha,24-trihydroxy-5beta-cholestanoyl-CoA:NAD+ oxidoreductase (rxn03287_c0), EC 1.1.1.35
   NAD + 3alpha,7alpha,24-Trihydroxy-5beta-cholestanoyl-CoA <-> H+ + NADH + 3alpha,7alpha-Dihydroxy-5beta-24-oxocholestanoyl-CoA  (cytosol)
   Genes: NZ_CP016278_1_3775333_3777411 or NZ_CP016278_1_683472_685577

30. acetyl-CoA C-acyltransferase, putative / 3-ketoacyl-CoA thiolase, putative (rxn03288_c0), EC 2.3.1.9, 2.3.1.16
   CoA + 3alpha,7alpha-Dihydroxy-5beta-24-oxocholestanoyl-CoA -> Propionyl-CoA + Chenodeoxyglycocholoyl-CoA  (cytosol)
   Genes: NZ_CP016278_1_1199735_1200904 or NZ_CP016278_1_824498_825670

31. 3alpha,7alpha,12alpha,24-tetrahydroxy-5beta-cholestanoyl-CoA:NAD+ oxidoreductase (rxn03289_c0), EC 1.1.1.35
   NAD + 3alpha,7alpha,12alpha,24-Tetrahydroxy-5beta-cholestanoyl-CoA <-> H+ + NADH + 3alpha,7alpha,12alpha-Trihydroxy-5beta-24-oxocholestanoyl-CoA  (cytosol)
   Genes: NZ_CP016278_1_3775333_3777411 or NZ_CP016278_1_683472_685577

32. 3alpha,7alpha,12alpha,24-tetrahydroxy-5beta-cholestanoyl-CoA:NAD+ oxidoreductase (rxn15495_c0), EC 1.1.1.35
   NAD + (24R,25R)-3alpha,7alpha,12alpha,24-Tetrahydroxy-5beta-cholestan-26- oyl-CoA <-> H+ + NADH + 3alpha,7alpha,12alpha-Trihydroxy-5beta-24-oxocholestanoyl-CoA  (cytosol)
   Genes: NZ_CP016278_1_3775333_3777411 or NZ_CP016278_1_683472_685577

33. (3S)-3-Hydroxyacyl-CoA:NAD+ oxidoreductase (rxn03860_c0), EC 1.1.1.35
   NAD + (Hydroxymethylphenyl)succinyl-CoA <-> H+ + NADH + Benzoylsuccinyl-CoA  (cytosol)
   Genes: NZ_CP016278_1_3775333_3777411 or NZ_CP016278_1_683472_685577

34. (S)-3-hydroxyacyl-CoA:NAD+ oxidoreductase (rxn04750_c0), EC 1.1.1.35
   H+ + NADH + 3-Oxoadipyl-CoA -> NAD + (3S)-3-Hydroxyadipyl-CoA  (cytosol)
   Genes: NZ_CP016278_1_3775333_3777411 or NZ_CP016278_1_683472_685577

35. (2S)-2-Methylacyl-CoA 2-epimerase (rxn06774_c0), EC 5.1.99.4
   (2S)-2-Methylacyl-CoA <-> (2R)-2-Methylacyl-CoA  (cytosol)
   Genes: NZ_CP016278_1_3105915_3104923

36. 3-hydroxy-5-methylhex-4-enoyl-CoA:NAD+ oxidoreductase (rxn07883_c0), EC 1.1.1.35
   NAD + 3-Hydroxy-5-methylhex-4-enoyl-CoA <-> H+ + NADH + 5-Methyl-3-oxo-4-hexenoyl-CoA  (cytosol)
   Genes: NZ_CP016278_1_3775333_3777411 or NZ_CP016278_1_683472_685577

37. 3-hydroxyacyl-CoA dehydrogenase (3-oxooctadecanoyl-CoA) (rxn08700_c0), EC 1.1.1.35
   NAD + (S)-3-Hydroxyoctadecanoyl-CoA -> H+ + NADH + 3-Oxostearoyl-CoA  (cytosol)
   Genes: NZ_CP016278_1_3775333_3777411 or NZ_CP016278_1_683472_685577

38. 3-ketoacyl-CoA thiolase (rxn08767_c0), EC 2.3.1.9, 2.3.1.16
   CoA + 3-Oxostearoyl-CoA -> H+ + Acetyl-CoA + Palmitoyl-CoA  (cytosol)
   Genes: NZ_CP016278_1_1199735_1200904 or NZ_CP016278_1_824498_825670

39. 3alpha,7alpha-dihydroxy-5beta-cholestanoyl-CoA 25-epimerase (rxn14274_c0), EC 5.1.99.4
   (25R)-3alpha,7alpha-Dihydroxy-5beta-cholestanoyl-CoA <-> (25S)-3alpha,7alpha-Dihydroxy-5beta-cholestanoyl-CoA  (cytosol)
   Genes: NZ_CP016278_1_3105915_3104923

40. 3alpha,7alpha,12alpha-trihydroxy-5beta-cholestan-26-oyl-CoA25-epimerase (rxn14311_c0), EC 5.1.99.4
   3 H+ + (25R)-3alpha,7alpha,12alpha-Trihydroxy-5beta-cholestan-26-oyl-CoA <-> (25S)-3alpha,7alpha,12alpha-Trihydroxy-5beta-cholestan-26-oyl-CoA  (cytosol)
   Genes: NZ_CP016278_1_3105915_3104923

41. 3-Hydroxy-2-methylpropanoate:NAD+ oxidoreductase (rxn15510_c0), EC 1.1.1.35
   NAD + (2R)-3-hydroxy-2-methylpropanoate <-> H+ + NADH + (2S)-2-methyl-3-oxopropanoate  (cytosol)
   Genes: NZ_CP016278_1_3775333_3777411 or NZ_CP016278_1_683472_685577 or NZ_CP016278_1_1116333_1117208